AGORA2 Escherichia coli PA38: Glycine, serine, alanine, and threonine metabolism
Organism: Escherichia coli PA38
20 reactions and 23 genes.

- L-aspartate + ATP => 4-Phospho-L-aspartate + ADP in the cytosol. aspartate kinase, irreversible, encoded by 1005506.3.4602.peg or 1005506.3.4689.peg or 1005506.3.5087.peg.
- L-Aspartate 4-semialdehyde + NADP+ + phosphate <=> 4-Phospho-L-aspartate + H+ + NADPH in the cytosol. aspartate-semialdehyde dehydrogenase (EC 1.2.1.11), encoded by 1005506.3.4009_2.peg. MetaNetX MNXR832.
- Choline + NAD+ => betaine aldehyde + H+ + NADH in the cytosol. choline dehydrogenase (EC 1.1.1.-, 1.1.1.1), encoded by BC11_RS22910. Rhea 33054; KEGG R08557; MetaNetX MNXR96697.
- betaine aldehyde + H2O + NAD+ => glycine betaine + 2 H+ + NADH in the cytosol. betaine-aldehyde dehydrogenase (EC 1.2.1.8), encoded by BC11_RS22905. Rhea 15308; KEGG R02565; MetaNetX MNXR96237.
- betaine aldehyde + H2O + NADP+ => glycine betaine + 2 H+ + NADPH in the cytosol. betaine-aldehyde dehydrogenase (EC 1.2.1.8), encoded by BC11_RS22905. Rhea 30070; KEGG R02566; MetaNetX MNXR96238.
- L-homoserine + NAD+ <=> L-Aspartate 4-semialdehyde + H+ + NADH in the cytosol. homoserine dehydrogenase (NADH) (EC 1.1.1.3), encoded by 1005506.3.4602_1.peg or 1005506.3.5087_1.peg. MetaNetX MNXR3044.
- L-homoserine + NADP+ <=> L-Aspartate 4-semialdehyde + H+ + NADPH in the cytosol. homoserine dehydrogenase (NADPH) (EC 1.1.1.3), encoded by 1005506.3.4602.peg or 1005506.3.5087.peg. MetaNetX MNXR3045.
- ATP + L-homoserine => ADP + H+ + O-phosphonato-L-homoserine(2-) in the cytosol. homoserine kinase (EC 2.7.1.39), encoded by 1005506.3.5088_6.peg. Rhea 13988; KEGG R01771; MetaNetX MNXR100737.
- H2O + O-phosphonato-L-homoserine(2-) => phosphate + L-threonine in the cytosol. Threonine Synthase (EC 4.2.3.1), encoded by 1005506.3.5089.peg. KEGG R01466; MetaNetX MNXR104846.
- L-threonine => Acetaldehyde + Glycine in the cytosol. Threonine aldolase, encoded by 1005506.3.995.peg.
- Glycine + H+ + Lipoylprotein => S-Aminomethyldihydrolipoylprotein + CO2 in the cytosol. glycine-cleavage complex (EC 1.4.4.2), encoded by BC11_RS07995. MetaNetX MNXR55549.
- S-Aminomethyldihydrolipoylprotein + 5,6,7,8-Tetrahydrofolate => Dihydrolipolprotein + 5,10-Methylenetetrahydrofolate + Ammonium in the cytosol. glycine cleavage complex (EC 2.1.2.10), encoded by BC11_RS07985 and BC11_RS07990. MetaNetX MNXR82977.
- Dihydrolipolprotein + NAD+ => H+ + Lipoylprotein + NADH in the cytosol. glycine-cleavage complex (EC 1.8.1.4), encoded by BC11_RS24195 or (BC11_RS07995 and BC11_RS07990) or unknown genes and BC11_RS07990). MetaNetX MNXR2572.
- L-serine + 5,6,7,8-Tetrahydrofolate <=> Glycine + H2O + 5,10-Methylenetetrahydrofolate in the cytosol. Glycine Hydroxymethyltransferase, Reversible (EC 2.1.2.1), encoded by 1005506.3.3146.peg. Rhea 15484; KEGG R00945; MetaNetX MNXR100142.
- Acetyl-CoA + Glycine <=> L-2-amino-3-oxobutanoic acid + CoA in the cytosol. glycine C-acetyltransferase (EC 2.3.1.29), encoded by 1005506.3.4243_4.peg. MetaNetX MNXR69171.
- NAD+ + L-threonine => L-2-amino-3-oxobutanoic acid + H+ + NADH in the cytosol. L-threonine dehydrogenase (EC 1.1.1.103), encoded by 1005506.3.4242.peg. MetaNetX MNXR69968.
- L-threonine => 2-Oxobutanoate + Ammonium in the cytosol. L-Threonine Deaminase (EC 4.3.1.19), encoded by 1005506.3.3714_2.peg or 1005506.3.4430_3.peg. KEGG R00996; MetaNetX MNXR104714.
- 3-phosphonatooxypyruvate(3-) + L-glutamate => 2-Oxoglutarate + O-Phospho-L-serine in the cytosol. Phosphoserine Transaminase (EC 2.6.1.52), encoded by 1005506.3.1031_2.peg. Rhea 14332; KEGG R04173; MetaNetX MNXR103225.
- H2O + O-Phospho-L-serine => phosphate + L-serine in the cytosol. Phosphoserine Phosphatase (L-Serine) (EC 3.1.3.3), encoded by 1005506.3.5071_4.peg. Rhea 21211; KEGG R00582; MetaNetX MNXR103260.
- D-serine => Ammonium + Pyruvate in the cytosol. d_Serine deaminase (EC 4.3.1.18), encoded by BC11_RS10480. MetaNetX MNXR84189.

Genes: 1005506.3.4009_2.peg, 1005506.3.4602.peg, 1005506.3.4689.peg, 1005506.3.5087.peg, BC11_RS22905, BC11_RS22910, BC11_RS07995, BC11_RS07985, BC11_RS07990, BC11_RS24195, 1005506.3.3146.peg, 1005506.3.4243_4.peg, 1005506.3.4602_1.peg, 1005506.3.5087_1.peg, 1005506.3.5088_6.peg, 1005506.3.1031_2.peg, 1005506.3.5071_4.peg, BC11_RS10480, 1005506.3.995.peg, 1005506.3.4242.peg, 1005506.3.3714_2.peg, 1005506.3.4430_3.peg, 1005506.3.5089.peg